283166.5 (emmamglass/PATHGENN): fatty acid beta-oxidation II (peroxisome)
Organism: Bartonella henselae str. Houston-1
3 reactions and 2 genes.
The model file names no subsystems; reactions are grouped by the subsystem or pathway that their identifiers have in BiGG, VMH, KEGG or MetaCyc, so a group may be only a fragment of its pathway.
Identifiers like bbm:BN115_3736 are KEGG genes, often of other species, which seem to stand in for this genome's matching genes.

reaction | equation | compartment | EC | gene rule | PMID
rxn35692_c: Acyl-Coa Oxidase | Myristoyl-CoA + O2 → H2O2 + (2E)-Tetradecenoyl-CoA | cytosol | 1.3.3.6 | bbm:BN115_3736 | -
rxn35691_c: Acyl-Coa Oxidase | Palmitoyl-CoA + O2 → (2E)-Hexadecenoyl-CoA + H2O2 | cytosol | 1.3.3.6 | bbm:BN115_3736 | -
rxn35693_c: Acyl-Coa Oxidase | Hexanoyl-CoA + O2 → (2E)-Hexenoyl-CoA + H2O2 | cytosol | 1.3.3.6 | bbm:BN115_3736 or fnu:FN1424 | -